Biotin metabolism in Francisella tularensis subsp. tularensis WY96-3418
Subsystem of 418136.12 (emmamglass/PATHGENN), a genome-scale metabolic model of Francisella tularensis subsp. tularensis WY96-3418. It holds 7 reactions and 10 genes.
The model file names no subsystems; reactions are grouped by the subsystem or pathway that their identifiers have in BiGG, VMH, KEGG or MetaCyc, so a group may be only a fragment of its pathway.
Identifiers like fts:F92_02220 are KEGG genes, often of other species, which seem to stand in for this genome's matching genes.

- S-Adenosyl-L-methionine + Malonyl-CoA <-> Malonyl-CoA methyl ester + S-Adenosyl-homocysteine in the cytosol. S-Adenosyl-L-Methionine:Malonyl-Coa O-Methyltransferase (EC 2.1.1.197), encoded by fts:F92_02220 or ftw:FTW_0829.
- BIOT + ATP -> Biotinyl-5-AMP + PPi in the cytosol. Biotin:CoA ligase (AMP-forming) (EC 6.2.1.11, 6.3.4.10, 6.3.4.11), encoded by ftu:FTT_0477c or ftw:FTW_0828.
- Apo-[carboxylase] + Biotinyl-5-AMP <-> AMP + 2 H+ + Holo-[carboxylase] in the cytosol. Biotinyl-5'-AMP:apo-[carboxylase] ligase (AMP-forming) (EC 6.3.4.10, 6.3.4.11, 6.3.4.15), encoded by ftu:FTT_0477c or ftw:FTW_0828.
- Pimeloyl-CoA + L-Alanine + H+ <-> 8-Amino-7-oxononanoate + CoA + CO2 in the cytosol. 6-Carboxyhexanoyl-Coa:L-Alanine C-Carboxyhexanoyltransferase (Decarboxylating) (EC 2.3.1.47), encoded by ftw:FTW_0830 or ptt:VY86_14285.
- S-Adenosyl-L-methionine + 8-Amino-7-oxononanoate <-> S-Adenosyl-4-methylthio-2-oxobutanoate + 7-8-Diaminononanoate in the cytosol. 7,8-diaminonanoate transaminase (EC 2.6.1.62), encoded by ftw:FTW_0832.
- 7-8-Diaminononanoate + ATP + CO2 -> Dethiobiotin + ADP + Phosphate + 3 H+ in the cytosol. 7,8-Diaminononanoate:carbon-dioxide cyclo-ligase (EC 6.3.3.3), encoded by sgl:SG1466 or ftu:FTT_0934c.
- O-[S-(6-methoxycarbonylhexanoyl)pantetheine-4'-phosphoryl]-L-serine(1-) residue + H2O <-> 7-Hydroxy-7-oxoheptanoyl-[acyl-carrier protein] + Methanol in the cytosol. Pimelyl-[Acyl-Carrier Protein] Methyl Ester Hydrolase (EC 3.1.1.85), encoded by ftu:FTT_0941c.

Genes: fts:F92_02220, ftw:FTW_0829, sgl:SG1466, ftu:FTT_0934c, ftu:FTT_0477c, ftw:FTW_0828, ftw:FTW_0830, ptt:VY86_14285, ftu:FTT_0941c, ftw:FTW_0832